Glycerophospholipid metabolism in Fournierella massiliensis AM2
Subsystem of EMBL GEMs Fournierella massiliensis AM2, a genome-scale metabolic model of Fournierella massiliensis AM2. It holds 90 reactions and 10 genes.
The model file names no subsystems; reactions are grouped by the subsystem or pathway that their identifiers have in BiGG, VMH, KEGG or MetaCyc, so a group may be only a fragment of its pathway.

- 2-Acyl-sn-glycero-3-phosphoethanolamine (n-C12:0) + ATP + Dodecanoate (n-C12:0) -> AMP + Phosphatidylethanolamine (didodecanoyl, n-C12:0) + Diphosphate in the cytosol. 2-acyl-glycerophospho-ethanolamine acyltransferase (n-C12:0), no gene assigned.
- 2-Acyl-sn-glycero-3-phosphoethanolamine (n-C14:0) + ATP + Tetradecanoate (n-C14:0) -> AMP + Phosphatidylethanolamine (ditetradecanoyl, n-C14:0) + Diphosphate in the cytosol. 2-acyl-glycerophospho-ethanolamine acyltransferase (n-C14:0), no gene assigned.
- 2-Acyl-sn-glycero-3-phosphoethanolamine (n-C16:0) + ATP + Hexadecanoate (n-C16:0) -> AMP + Phosphatidylethanolamine (dihexadecanoyl, n-C16:0) + Diphosphate in the cytosol. 2-acyl-glycerophospho-ethanolamine acyltransferase (n-C16:0) (EC 2.3.1.40), no gene assigned.
- Dodecanoyl-ACP (n-C12:0ACP) + H+ + Phosphate -> Acyl carrier protein + Dodecanoly-phosphate (n-C12:0) in the cytosol. Acyl-(acyl carrier protein):phosphate acyltransferase (C12:0), encoded by WP_058963218.1.
- Dodecanoly-phosphate (n-C12:0) + Glycerol 3-phosphate -> 1-dodecanoyl-sn-glycerol 3-phosphate + H+ + Phosphate in the cytosol. Acyl-phosphate:glycerol-3-phosphate acyltransferase (C12:0), encoded by WP_058967240.1.
- 1-dodecanoyl-sn-glycerol 3-phosphate + Dodecanoyl-ACP (n-C12:0ACP) -> Acyl carrier protein + 1,2-didodecanoyl-sn-glycerol 3-phosphate in the cytosol. 1-tetradecanoyl-sn-glycerol 3-phosphate O-acyltransferase (n-C12:0) (EC 2.3.1.51), encoded by WP_058963356.1 or ACESYO_RS06100 [WP_058963606_1].
- CTP + H+ + 1,2-didodecanoyl-sn-glycerol 3-phosphate -> CDP-1,2-didodecanoylglycerol + Diphosphate in the cytosol. CDP-diacylglycerol synthetase (n-C12:0) (EC 2.7.7.41), encoded by WP_058963081.1 or ACESYO_RS10780 [WP_058963855_1].
- CDP-1,2-didodecanoylglycerol + Glycerol 3-phosphate -> CMP + H+ + Phosphatidylglycerophosphate (didodecanoyl, n-C12:0) in the cytosol. Phosphatidylglycerol synthase (n-C12:0) (EC 2.7.8.5), encoded by pgsA [WP_058963585_1].
- H2O + Phosphatidylglycerophosphate (didodecanoyl, n-C12:0) -> Phosphatidylglycerol (didodecanoyl, n-C12:0) + Phosphate in the cytosol. Phosphatidylglycerol phosphate phosphatase (n-C14:0) (EC 3.1.3.27), no gene assigned.
- H+ + Myristoyl-ACP (n-C14:0ACP) + Phosphate -> Acyl carrier protein + Tetradecanoyl-phosphate (n-C14:0) in the cytosol. Acyl-(acyl carrier protein):phosphate acyltransferase (C14:0), encoded by WP_058963218.1.
- Glycerol 3-phosphate + Tetradecanoyl-phosphate (n-C14:0) -> 1-tetradecanoyl-sn-glycerol 3-phosphate + H+ + Phosphate in the cytosol. Acyl-phosphate:glycerol-3-phosphate acyltransferase (C14:0), encoded by WP_058967240.1.
- 1-tetradecanoyl-sn-glycerol 3-phosphate + Myristoyl-ACP (n-C14:0ACP) -> Acyl carrier protein + 1,2-ditetradecanoyl-sn-glycerol 3-phosphate in the cytosol. 1-tetradecanoyl-sn-glycerol 3-phosphate O-acyltransferase (n-C14:0) (EC 2.3.1.51), encoded by WP_058963356.1 or ACESYO_RS06100 [WP_058963606_1].
- CTP + H+ + 1,2-ditetradecanoyl-sn-glycerol 3-phosphate -> CDP-1,2-ditetradecanoylglycerol + Diphosphate in the cytosol. CDP-diacylglycerol synthetase (n-C14:0) (EC 2.7.7.41), encoded by WP_058963081.1 or ACESYO_RS10780 [WP_058963855_1].
- CDP-1,2-ditetradecanoylglycerol + Glycerol 3-phosphate -> CMP + H+ + Phosphatidylglycerophosphate (ditetradecanoyl, n-C14:0) in the cytosol. Phosphatidylglycerol synthase (n-C14:0), encoded by pgsA [WP_058963585_1].
- H+ + Phosphate + Cis-tetradec-7-enoyl-[acyl-carrier protein] (n-C14:1) -> Acyl carrier protein + Tetradecanoyl-phosphate (n-C14:1) in the cytosol. Acyl-(acyl carrier protein):phosphate acyltransferase (C14:1), encoded by WP_058963218.1.
- Glycerol 3-phosphate + Tetradecanoyl-phosphate (n-C14:1) -> 1-tetradec-7-enoyl-sn-glycerol 3-phosphate + H+ + Phosphate in the cytosol. Acyl-phosphate:glycerol-3-phosphate acyltransferase (C14:1), encoded by WP_058967240.1.
- 1-tetradec-7-enoyl-sn-glycerol 3-phosphate + Cis-tetradec-7-enoyl-[acyl-carrier protein] (n-C14:1) -> Acyl carrier protein + 1,2-ditetradec-7-enoyl-sn-glycerol 3-phosphate in the cytosol. 1-tetradec-7-enoyl-sn-glycerol 3-phosphate O-acyltransferase (n-C14:1) (EC 2.3.1.51), encoded by ACESYO_RS06100 [WP_058963606_1].
- CTP + H+ + 1,2-ditetradec-7-enoyl-sn-glycerol 3-phosphate -> CDP-1,2-ditetradec-7-enoylglycerol + Diphosphate in the cytosol. CDP-diacylglycerol synthetase (n-C14:1) (EC 2.7.7.41), encoded by WP_058963081.1.
- CDP-1,2-ditetradec-7-enoylglycerol + H2O -> CMP + 2 H+ + 1,2-ditetradec-7-enoyl-sn-glycerol 3-phosphate in the cytosol. CDP-Diacylglycerol pyrophostatase (n-C14:1) (EC 3.6.1.26), no gene assigned.
- CDP-1,2-ditetradec-7-enoylglycerol + L-Serine -> CMP + H+ + Phosphatidylserine (ditetradec-7-enoyl, n-C14:1) in the cytosol. Phosphatidylserine syntase (n-C14:1), no gene assigned.
- H+ + Phosphatidylserine (ditetradec-7-enoyl, n-C14:1) -> CO2 + Phosphatidylethanolamine (ditetradec-7-enoyl, n-C14:1) in the cytosol. Phosphatidylserine decarboxylase (n-C14:1), no gene assigned.
- H+ + Palmitoyl-ACP (n-C16:0ACP) + Phosphate -> Acyl carrier protein + Hexadecanoyl-phosphate (n-C16:0) in the cytosol. Acyl-(acyl carrier protein):phosphate acyltransferase (C16:0), encoded by WP_058963218.1.
- Glycerol 3-phosphate + Hexadecanoyl-phosphate (n-C16:0) -> 1-hexadecanoyl-sn-glycerol 3-phosphate + H+ + Phosphate in the cytosol. Acyl-phosphate:glycerol-3-phosphate acyltransferase (C16:0), encoded by WP_058967240.1.
- 1-hexadecanoyl-sn-glycerol 3-phosphate + Palmitoyl-ACP (n-C16:0ACP) -> Acyl carrier protein + 1,2-dihexadecanoyl-sn-glycerol 3-phosphate in the cytosol. 1-hexadecanoyl-sn-glycerol 3-phosphate O-acyltransferase (n-C16:0) (EC 2.3.1.51), encoded by WP_058963356.1 or ACESYO_RS06100 [WP_058963606_1].
- CTP + H+ + 1,2-dihexadecanoyl-sn-glycerol 3-phosphate -> CDP-1,2-dihexadecanoylglycerol + Diphosphate in the cytosol. CDP-diacylglycerol synthetase (n-C16:0) (EC 2.7.7.41), encoded by WP_058963081.1 or ACESYO_RS10780 [WP_058963855_1].
- CDP-1,2-dihexadecanoylglycerol + Glycerol 3-phosphate -> CMP + H+ + Phosphatidylglycerophosphate (dihexadecanoyl, n-C16:0) in the cytosol. Phosphatidylglycerol synthase (n-C16:0) (EC 2.7.8.5), encoded by pgsA [WP_058963585_1].
- H+ + Cis-hexadec-9-enoyl-[acyl-carrier protein] (n-C16:1) + Phosphate -> Acyl carrier protein + Hexadecanoyl-phosphate (n-C16:1) in the cytosol. Acyl-(acyl carrier protein):phosphate acyltransferase (C16:1), encoded by WP_058963218.1.
- Glycerol 3-phosphate + Hexadecanoyl-phosphate (n-C16:1) -> 1-hexadec-9-enoyl-sn-glycerol 3-phosphate + H+ + Phosphate in the cytosol. Acyl-phosphate:glycerol-3-phosphate acyltransferase (C16:1), encoded by WP_058967240.1.
- 1-hexadec-9-enoyl-sn-glycerol 3-phosphate + Cis-hexadec-9-enoyl-[acyl-carrier protein] (n-C16:1) -> Acyl carrier protein + 1,2-dihexadec-9-enoyl-sn-glycerol 3-phosphate in the cytosol. 1-hexadec-7-enoyl-sn-glycerol 3-phosphate O-acyltransferase (n-C16:1) (EC 2.3.1.51), encoded by WP_058963356.1 or ACESYO_RS06100 [WP_058963606_1].
- CTP + H+ + 1,2-dihexadec-9-enoyl-sn-glycerol 3-phosphate -> CDP-1,2-dihexadec-9-enoylglycerol + Diphosphate in the cytosol. CDP-diacylglycerol synthetase (n-C16:1) (EC 2.7.7.41), encoded by WP_058963081.1 or ACESYO_RS10780 [WP_058963855_1].
- CDP-1,2-dihexadec-9-enoylglycerol + Glycerol 3-phosphate -> CMP + H+ + Phosphatidylglycerophosphate (dihexadec-9-enoyl, n-C16:1) in the cytosol. Phosphatidylglycerol synthase (n-C16:1) (EC 2.7.8.5), encoded by pgsA [WP_058963585_1].
- H2O + Phosphatidylglycerophosphate (dihexadec-9-enoyl, n-C16:1) -> Phosphatidylglycerol (dihexadec-9-enoyl, n-C16:1) + Phosphate in the cytosol. Phosphatidylglycerol phosphate phosphatase (n-C16:1) (EC 3.1.3.27), no gene assigned.
- H+ + Octadecanoyl-ACP (n-C18:0ACP) + Phosphate -> Acyl carrier protein + Octadecanoyl-phosphate (n-C18:0) in the cytosol. Acyl-(acyl carrier protein):phosphate acyltransferase (C18:0), encoded by WP_058963218.1.
- Glycerol 3-phosphate + Octadecanoyl-phosphate (n-C18:0) -> 1-octadecanoyl-sn-glycerol 3-phosphate + H+ + Phosphate in the cytosol. Acyl-phosphate:glycerol-3-phosphate acyltransferase (C18:0), encoded by WP_058967240.1.
- 1-octadecanoyl-sn-glycerol 3-phosphate + Octadecanoyl-ACP (n-C18:0ACP) -> Acyl carrier protein + 1,2-dioctadecanoyl-sn-glycerol 3-phosphate in the cytosol. 1-octadecanoyl-sn-glycerol 3-phosphate O-acyltransferase (n-C18:0) (EC 2.3.1.51), encoded by WP_058963356.1 or ACESYO_RS06100 [WP_058963606_1].
- CTP + H+ + 1,2-dioctadecanoyl-sn-glycerol 3-phosphate -> CDP-1,2-dioctadecanoylglycerol + Diphosphate in the cytosol. CDP-diacylglycerol synthetase (n-C18:0) (EC 2.7.7.41), encoded by WP_058963081.1 or ACESYO_RS10780 [WP_058963855_1].
- CDP-1,2-dioctadecanoylglycerol + Glycerol 3-phosphate -> CMP + H+ + Phosphatidylglycerophosphate (dioctadecanoyl, n-C18:0) in the cytosol. Phosphatidylglycerol synthase (n-C18:0) (EC 2.7.8.5), encoded by pgsA [WP_058963585_1].
- H2O + Phosphatidylglycerophosphate (dioctadecanoyl, n-C18:0) -> Phosphatidylglycerol (dioctadecanoyl, n-C18:0) + Phosphate in the cytosol. Phosphatidylglycerol phosphate phosphatase (n-C18:0) (EC 3.1.3.27), no gene assigned.
- H+ + Cis-octadec-11-enoyl-[acyl-carrier protein] (n-C18:1) + Phosphate -> Acyl carrier protein + Octadecanoyl-phosphate (n-C18:1) in the cytosol. Acyl-(acyl carrier protein):phosphate acyltransferase (C18:1), encoded by WP_058963218.1.
- Glycerol 3-phosphate + Octadecanoyl-phosphate (n-C18:1) -> 1-octadec-11-enoyl-sn-glycerol 3-phosphate + H+ + Phosphate in the cytosol. Acyl-phosphate:glycerol-3-phosphate acyltransferase (C18:1), encoded by WP_058967240.1.
- 1-octadec-11-enoyl-sn-glycerol 3-phosphate + Cis-octadec-11-enoyl-[acyl-carrier protein] (n-C18:1) -> Acyl carrier protein + 1,2-dioctadec-11-enoyl-sn-glycerol 3-phosphate in the cytosol. 1-octadec-7-enoyl-sn-glycerol 3-phosphate O-acyltransferase (n-C18:1) (EC 2.3.1.51), encoded by WP_058963356.1 or ACESYO_RS06100 [WP_058963606_1].
- CTP + H+ + 1,2-dioctadec-11-enoyl-sn-glycerol 3-phosphate -> CDP-1,2-dioctadec-11-enoylglycerol + Diphosphate in the cytosol. CDP-diacylglycerol synthetase (n-C18:1) (EC 2.7.7.41), encoded by WP_058963081.1 or ACESYO_RS10780 [WP_058963855_1].
- CDP-1,2-dioctadec-11-enoylglycerol + Glycerol 3-phosphate -> CMP + H+ + Phosphatidylglycerophosphate (dioctadec-11-enoyl, n-C18:1) in the cytosol. Phosphatidylglycerol synthase (n-C18:1) (EC 2.7.8.5), encoded by pgsA [WP_058963585_1].
- Acetol + H+ + NADH -> (R)-Propane-1,2-diol + NAD+ in the cytosol. Aldose reductase (acetol), encoded by WP_058964140.1.
- 1,2-Diacyl-sn-glycerol (dihexadec-9-enoyl, n-C16:1) + ATP -> ADP + H+ + 1,2-dihexadec-9-enoyl-sn-glycerol 3-phosphate in the cytosol. Diacylglycerol kinase (n-C16:1), no gene assigned.
- 1,2-Diacyl-sn-glycerol (dioctadecanoyl, n-C18:0) + ATP -> ADP + H+ + 1,2-dioctadecanoyl-sn-glycerol 3-phosphate in the cytosol. Diacylglycerol kinase (n-C18:0), no gene assigned.
- 2-hexadec-9-enoyl-sn-glycerol 3-phosphate + H2O -> Glycerol 3-phosphate + 2 H+ + Hexadecenoate (n-C16:1) in the cytosol. Lysophospholipase L2 (2-acylglycerophosphotidate, n-C16:1), no gene assigned.
- Dodecanoyl-ACP (n-C12:0ACP) + Glycerol 3-phosphate -> 1-dodecanoyl-sn-glycerol 3-phosphate + Acyl carrier protein in the cytosol. Glycerol-3-phosphate acyltransferase (C12:0) (EC 2.3.1.15), encoded by WP_058963218.1.
- Glycerol 3-phosphate + Myristoyl-ACP (n-C14:0ACP) -> 1-tetradecanoyl-sn-glycerol 3-phosphate + Acyl carrier protein in the cytosol. Glycerol-3-phosphate acyltransferase (C14:0) (EC 2.3.1.15), encoded by WP_058963218.1.
- Glycerol 3-phosphate + Palmitoyl-ACP (n-C16:0ACP) -> 1-hexadecanoyl-sn-glycerol 3-phosphate + Acyl carrier protein in the cytosol. Glycerol-3-phosphate acyltransferase (C16:0) (EC 2.3.1.15), encoded by WP_058963218.1.
- Glycerol 3-phosphate + Cis-hexadec-9-enoyl-[acyl-carrier protein] (n-C16:1) -> 1-hexadec-9-enoyl-sn-glycerol 3-phosphate + Acyl carrier protein in the cytosol. Glycerol-3-phosphate acyltransferase (C16:1) (EC 2.3.1.15), encoded by WP_058963218.1.
- Glycerol 3-phosphate + Octadecanoyl-ACP (n-C18:0ACP) -> 1-octadecanoyl-sn-glycerol 3-phosphate + Acyl carrier protein in the cytosol. Glycerol-3-phosphate acyltransferase (C18:0) (EC 2.3.1.15), encoded by WP_058963218.1.
- Glycerol 3-phosphate + Cis-octadec-11-enoyl-[acyl-carrier protein] (n-C18:1) -> 1-octadec-11-enoyl-sn-glycerol 3-phosphate + Acyl carrier protein in the cytosol. Glycerol-3-phosphate acyltransferase (C18:1) (EC 2.3.1.15), encoded by WP_058963218.1.
- Glycerol 3-phosphate + NAD+ <-> Dihydroxyacetone phosphate + H+ + NADH in the cytosol. Glycerol-3-phosphate dehydrogenase (NAD) (EC 1.1.1.94), encoded by ACESYO_RS14415 [WP_058962683_1].
- 2-octadec-11-enoyl-sn-glycerol 3-phosphate + H2O -> Glycerol 3-phosphate + 2 H+ + Octadecenoate (n-C18:1) in the cytosol. Lysophospholipase L2 (2-acylglycerophosphotidate, n-C18:1), no gene assigned.
- 2-Acyl-sn-glycero-3-phosphoethanolamine (n-C18:1) + ATP + Octadecenoate (n-C18:1) -> AMP + Phosphatidylethanolamine (dioctadec-11-enoyl, n-C18:1) + Diphosphate in the cytosol. 2-acyl-glycerophospho-ethanolamine acyltransferase (n-C18:1), no gene assigned.
- 2-Acyl-sn-glycero-3-phosphoethanolamine (n-C14:1) + H2O -> Sn-Glycero-3-phosphoethanolamine + H+ + Tetradecenoate (n-C14:1) in the cytosol. Lysophospholipase L2 (2-acylglycerophosphoethanolamine, n-C14:1), no gene assigned.
- Sn-Glycero-3-phosphoethanolamine + H2O -> Ethanolamine + Glycerol 3-phosphate + H+ in the cytosol. Glycerophosphodiester phosphodiesterase (Glycerophosphoethanolamine) (EC 3.1.4.46), encoded by ACESYO_RS00705 [WP_058966758_1].
- 2-Acyl-sn-glycero-3-phosphoglycerol (n-C18:0) + H2O -> Glycerophosphoglycerol + H+ + Octadecanoate (n-C18:0) in the cytosol. Lysophospholipase L2 (2-acylglycerophosphoglycerol, n-C18:0), no gene assigned.
- Glycerophosphoglycerol + H2O -> Glycerol + Glycerol 3-phosphate + H+ in the cytosol. Glycerophosphodiester phosphodiesterase (Glycerophosphoglycerol) (EC 3.1.4.46), encoded by ACESYO_RS00705 [WP_058966758_1].
- 2-Acyl-sn-glycero-3-phosphoethanolamine (n-C18:0) + ATP + Octadecanoate (n-C18:0) -> AMP + Phosphatidylethanolamine (dioctadecanoyl, n-C18:0) + Diphosphate in the cytosol. 2-acyl-glycerophospho-ethanolamine acyltransferase (n-C18:0) (EC 2.3.1.40), no gene assigned.
- 2-Acyl-sn-glycero-3-phosphoglycerol (n-C18:1) + H2O -> Glycerophosphoglycerol + H+ + Octadecenoate (n-C18:1) in the cytosol. Lysophospholipase L2 (2-acylglycerophosphoglycerol, n-C18:1), no gene assigned.
- H2O + 1,2-dioctadecanoyl-sn-glycerol 3-phosphate -> 1,2-Diacyl-sn-glycerol (dioctadecanoyl, n-C18:0) + Phosphate in the periplasm. Phosphatidate phosphatase (periplasmic, n-C18:0), no gene assigned.
- H2O + Phosphatidylglycerophosphate (ditetradecanoyl, n-C14:0) -> Phosphatidylglycerol (ditetradecanoyl, n-C14:0) + Phosphate in the periplasm. Phosphatidylglycerol phosphate phosphatase (periplasm, n-C14:0), no gene assigned.
- H2O + Phosphatidylglycerol (ditetradecanoyl, n-C14:0) -> 1-Acyl-sn-glycero-3-phosphoglycerol (n-C14:0) + H+ + Tetradecanoate (n-C14:0) in the periplasm. Phospholipase A2 (phosphatidylglycerol, n-C14:0) (periplasm), no gene assigned.
- 1-Acyl-sn-glycero-3-phosphoglycerol (n-C14:0) + H2O -> Glycerophosphoglycerol + H+ + Tetradecanoate (n-C14:0) in the periplasm. Lysophospholipase L1 (2-acylglycerophosphoglycerol, n-C14:0) (periplasm), no gene assigned.
- H2O + Phosphatidylglycerophosphate (dihexadecanoyl, n-C16:0) -> Phosphatidylglycerol (dihexadecanoyl, n-C16:0) + Phosphate in the periplasm. Phosphatidylglycerol phosphate phosphatase (periplasm, n-C16:0) (EC 3.1.3.27), no gene assigned.
- H2O + Phosphatidylglycerol (dihexadecanoyl, n-C16:0) -> 1-Acyl-sn-glycero-3-phosphoglycerol (n-C16:0) + H+ + Hexadecanoate (n-C16:0) in the periplasm. Phospholipase A2 (phosphatidylglycerol, n-C16:0) (periplasm), no gene assigned.
- 1-Acyl-sn-glycero-3-phosphoglycerol (n-C16:0) + H2O -> Glycerophosphoglycerol + H+ + Hexadecanoate (n-C16:0) in the periplasm. Lysophospholipase L1 (2-acylglycerophosphoglycerol, n-C16:0) (periplasm), no gene assigned.
- H2O + Phosphatidylglycerophosphate (dihexadec-9-enoyl, n-C16:1) -> Phosphatidylglycerol (dihexadec-9-enoyl, n-C16:1) + Phosphate in the periplasm. Phosphatidylglycerol phosphate phosphatase (periplasm, n-C16:1) (EC 3.1.3.27), no gene assigned.
- 2 Phosphatidylglycerol (dihexadec-9-enoyl, n-C16:1) <-> Cardiolipin (tetrahexadec-9-enoyl, n-C16:1) + Glycerol in the periplasm. Cardiolipin synthase (periplasmic, n-C16:1), no gene assigned.
- Cardiolipin (tetrahexadec-9-enoyl, n-C16:1) + H2O -> H+ + 1,2-dihexadec-9-enoyl-sn-glycerol 3-phosphate + Phosphatidylglycerol (dihexadec-9-enoyl, n-C16:1) in the periplasm. Cardiolipin hydrolase (periplasm, n-C16:1), no gene assigned.
- H2O + 1,2-dihexadec-9-enoyl-sn-glycerol 3-phosphate -> 1,2-Diacyl-sn-glycerol (dihexadec-9-enoyl, n-C16:1) + Phosphate in the periplasm. Phosphatidate phosphatase (periplasmic, n-C16:1), no gene assigned.
- H2O + 1,2-dihexadec-9-enoyl-sn-glycerol 3-phosphate -> 2-hexadec-9-enoyl-sn-glycerol 3-phosphate + Hexadecenoate (n-C16:1) in the periplasm. Phospholipase A1 (phosphatidate, n-C16:1) (periplasm), no gene assigned.
- H2O + Phosphatidylglycerophosphate (dioctadecanoyl, n-C18:0) -> Phosphatidylglycerol (dioctadecanoyl, n-C18:0) + Phosphate in the periplasm. Phosphatidylglycerol phosphate phosphatase (periplasm, n-C18:0) (EC 3.1.3.27), no gene assigned.
- H2O + Phosphatidylglycerol (dioctadecanoyl, n-C18:0) -> 2-Acyl-sn-glycero-3-phosphoglycerol (n-C18:0) + H+ + Octadecanoate (n-C18:0) in the periplasm. Phospholipase A1 (phosphatidylglycerol, n-C18:0) (periplasm), no gene assigned.
- H2O + Phosphatidylglycerophosphate (dioctadec-11-enoyl, n-C18:1) -> Phosphatidylglycerol (dioctadec-11-enoyl, n-C18:1) + Phosphate in the periplasm. Phosphatidylglycerol phosphate phosphatase (periplasm, n-C18:1) (EC 3.1.3.27), no gene assigned.
- H2O + Phosphatidylglycerol (dioctadec-11-enoyl, n-C18:1) -> 2-Acyl-sn-glycero-3-phosphoglycerol (n-C18:1) + H+ + Octadecenoate (n-C18:1) in the periplasm. Phospholipase A1 (phosphatidylglycerol, n-C18:1) (periplasm), no gene assigned.
- H2O + 1,2-dioctadec-11-enoyl-sn-glycerol 3-phosphate -> 2-octadec-11-enoyl-sn-glycerol 3-phosphate + Octadecenoate (n-C18:1) in the periplasm. Phospholipase A1 (phosphatidate, n-C18:1) (periplasm), no gene assigned.
- H2O + Phosphatidylethanolamine (didodecanoyl, n-C12:0) -> 2-Acyl-sn-glycero-3-phosphoethanolamine (n-C12:0) + Dodecanoate (n-C12:0) + H+ in the periplasm. Phospholipase A1 (phosphatidylethanolamine, n-C12:0) (periplasm), no gene assigned.
- H2O + Phosphatidylethanolamine (ditetradecanoyl, n-C14:0) -> 2-Acyl-sn-glycero-3-phosphoethanolamine (n-C14:0) + H+ + Tetradecanoate (n-C14:0) in the periplasm. Phospholipase A1 (phosphatidylethanolamine, n-C14:0) (periplasm), no gene assigned.
- H2O + Phosphatidylethanolamine (ditetradec-7-enoyl, n-C14:1) -> 2-Acyl-sn-glycero-3-phosphoethanolamine (n-C14:1) + H+ + Tetradecenoate (n-C14:1) in the periplasm. Phospholipase A1 (phosphatidylethanolamine, n-C14:1) (periplasm), no gene assigned.
- H2O + Phosphatidylethanolamine (dihexadecanoyl, n-C16:0) -> 2-Acyl-sn-glycero-3-phosphoethanolamine (n-C16:0) + H+ + Hexadecanoate (n-C16:0) in the periplasm. Phospholipase A1 (phosphatidylethanolamine, n-C16:0) (periplasm) (EC 3.1.1.32), no gene assigned.
- H2O + Phosphatidylethanolamine (dioctadecanoyl, n-C18:0) -> 2-Acyl-sn-glycero-3-phosphoethanolamine (n-C18:0) + H+ + Octadecanoate (n-C18:0) in the periplasm. Phospholipase A1 (phosphatidylethanolamine, n-C18:0) (periplasm) (EC 3.1.1.32), no gene assigned.
- H2O + Phosphatidylethanolamine (dioctadec-11-enoyl, n-C18:1) -> 2-Acyl-sn-glycero-3-phosphoethanolamine (n-C18:1) + H+ + Octadecenoate (n-C18:1) in the periplasm. Phospholipase A1 (phosphatidylethanolamine, n-C18:1) (periplasm), no gene assigned.
- H2O + 1,2-didodecanoyl-sn-glycerol 3-phosphate -> 1-dodecanoyl-sn-glycerol 3-phosphate + Dodecanoate (n-C12:0) + H+ in the periplasm. Phospholipase A2 (phosphatidate, n-C12:0) (periplasm) (EC 3.1.1.4), no gene assigned.
- 1-dodecanoyl-sn-glycerol 3-phosphate + H2O -> Dodecanoate (n-C12:0) + Glycerol 3-phosphate + H+ in the periplasm. Lysophospholipase L1 (2-acylglycerophosphotidate, n-C12:0) (periplasm) (EC 3.1.1.5), no gene assigned.
- H2O + Phosphatidylglycerol (didodecanoyl, n-C12:0) -> 1-Acyl-sn-glycero-3-phosphoglycerol (n-C12:0) + Dodecanoate (n-C12:0) + H+ in the periplasm. Phospholipase A2 (phosphatidylglycerol, n-C12:0) (periplasm), no gene assigned.
- 1-Acyl-sn-glycero-3-phosphoglycerol (n-C12:0) + H2O -> Dodecanoate (n-C12:0) + Glycerophosphoglycerol + H+ in the periplasm. Lysophospholipase L1 (2-acylglycerophosphoglycerol, n-C12:0) (periplasm), no gene assigned.
- 5 H+ + 3 NADH + Sulfite -> 3 H2O + Hydrogen sulfide + 3 NAD+ in the cytosol. Sulfite reductase, no gene assigned.